Path2Models BMID000000142055: Glucosinolate biosynthesis
Organism: Pseudomonas denitrificans ATCC 13867
3 reactions and 3 genes.
The model assigns no subsystems; reactions are grouped by the KEGG pathway of their KEGG reaction, so a group may be only a fragment of its pathway. Arrows are two-way because the pipeline did not curate directions.

reaction | equation | compartment | EC | gene rule | PMID
MNXR32586_i: L-Valine:2-oxoglutarate aminotransferase | 3-methyl-2-oxobutanoate + L-glutamate <=> L-valine zwitterion + 2-oxoglutarate | intracellular | 2.6.1.42, 2.6.1.6 | H681_03445 or H681_15615 or H681_19860 | -
MNXR31743_i: L-Isoleucine:2-oxoglutarate aminotransferase | 2-oxoglutarate + L-isoleucine zwitterion <=> (S)-3-methyl-2-oxovalerate + L-glutamate | intracellular | 2.6.1.42, 2.6.1.67 | H681_03445 or H681_19860 | -
MNXR31792_i: L-Leucine:2-oxoglutarate aminotransferase | 4-methyl-2-oxopentanoate + L-glutamate <=> L-leucine zwitterion + 2-oxoglutarate | intracellular | 2.6.1.42, 2.6.1.6, 2.6.1.67 | H681_03445 or H681_19860 | -

Genes: H681_03445, H681_15615, H681_19860